One subsystem of KBase model GCF_001028705.1, a genome-scale metabolic model of Croceicoccus naphthovorans: 42 reactions and 33 genes.
The model file names no subsystems; reactions are grouped by the subsystem or pathway that their identifiers have in BiGG, VMH, KEGG or MetaCyc, so a group may be only a fragment of its pathway.

- H2O + NAD + HYXN <=> NADH + H+ + XAN in the cytosol. hypoxanthine:NAD+ oxidoreductase (EC 1.17.1.4), encoded by AB433_RS05030 or AB433_RS01210. KEGG R01768.
- H2O + NAD + XAN => NADH + H+ + Urate in the cytosol. xanthine:NAD+ oxidoreductase (EC 1.1.1.204, 1.17.1.4), encoded by AB433_RS05030 or AB433_RS01210. KEGG R02103.
- H2O + Guanosine 3',5'-bis(diphosphate) => PPi + GDP in the cytosol. guanosine-3',5'-bis(diphosphate) 3'-diphosphohydrolase (EC 3.1.7.2), encoded by AB433_RS09805. KEGG R00336.
- ATP + AMP + H+ <=> 2 ADP in the cytosol. ATP:AMP phosphotransferase (EC 2.7.4.3), encoded by AB433_RS05840. KEGG R00127.
- H2O + AMP <=> ribose-5-phosphate + Adenine in the cytosol. AMP phosphoribohydrolase (EC 3.2.2.4), encoded by AB433_RS11905. KEGG R00182.
- PRPP + Adenine => PPi + AMP + H+ in the cytosol. AMP:diphosphate phospho-D-ribosyltransferase (EC 2.4.2.7, 2.4.2.8), encoded by AB433_RS06645. KEGG R00190.
- H+ + 5'-Phosphoribosyl-4-carboxy-5-aminoimidazole => CO2 + AIR in the cytosol. 1-(5-Phospho-D-ribosyl)-5-amino-4-imidazolecarboxylate carboxy-lyase (EC 4.1.1.21), encoded by (AB433_RS01455 and AB433_RS01450) or AB433_RS01450 or AB433_RS01455. KEGG R04209.
- ATP + 5'-Phosphoribosylformylglycinamidine <=> ADP + Phosphate + H+ + AIR in the cytosol. 2-(Formamido)-N1-(5-phosphoribosyl)acetamidine cyclo-ligase (ADP-forming) (EC 6.3.3.1), encoded by AB433_RS03100. KEGG R04208.
- H2O + dGMP => Phosphate + Deoxyguanosine in the cytosol. 2'-Deoxyguanosine 5'-monophosphate phosphohydrolase (EC 3.1.3.5), encoded by AB433_RS00240. KEGG R01968.
- H2O + dGTP <=> Deoxyguanosine + Triphosphate in the cytosol. dGTP triphosphohydrolase (EC 3.1.5.1), encoded by AB433_RS12575. KEGG R01856.
- 5-Hydroxy-2-oxo-4-ureido-2,5-dihydro-1H-imidazole-5-carboxylate => CO2 + (R)-Allantoin in the cytosol. rxn04457, no gene assigned. KEGG R06605.
- H2O + L-Glutamine + PRPP => PPi + L-Glutamate + H+ + 5-Phosphoribosylamine in the cytosol. 5-phosphoribosylamine:diphosphate phospho-alpha-D-ribosyltransferase (glutamate-amidating) (EC 2.4.2.14), encoded by AB433_RS11560. KEGG R01072.
- ATP + Glycine + 5-Phosphoribosylamine => ADP + Phosphate + H+ + GAR in the cytosol. 5-Phospho-D-ribosylamine:glycine ligase (ADP-forming) (EC 6.3.4.13), encoded by AB433_RS16000. KEGG R04144.
- 10-Formyltetrahydrofolate + GAR <=> H+ + Tetrahydrofolate + N-Formyl-GAR in the cytosol. 10-Formyltetrahydrofolate:5'-phosphoribosylglycinamide formyltransferase (EC 2.1.2.2), encoded by AB433_RS03090. KEGG R04325.
- 10-Formyltetrahydrofolate + AICAR <=> Tetrahydrofolate + FAICAR in the cytosol. 10-Formyltetrahydrofolate:5'-phosphoribosyl-5-amino-4-imidazolecarboxamide formyltransferase (EC 2.1.2.3), encoded by AB433_RS01555. KEGG R04560.
- H2O + IMP <=> FAICAR in the cytosol. IMP 1,2-hydrolase (decyclizing) (EC 2.1.2.3, 3.5.4.10), encoded by AB433_RS01555. KEGG R01127.
- H2O + ATP + L-Glutamine + N-Formyl-GAR => ADP + Phosphate + L-Glutamate + H+ + 5'-Phosphoribosylformylglycinamidine in the cytosol. 5'-Phosphoribosylformylglycinamide:L-glutamine amido-ligase (ADP-forming) (EC 6.3.5.3), encoded by AB433_RS06855 and AB433_RS03170 and AB433_RS03165. KEGG R04463.
- ATP + GDP <=> ADP + GTP in the cytosol. ATP:GDP phosphotransferase (EC 2.7.4.6), encoded by AB433_RS03070. KEGG R00330.
- H2O + AMP <=> Phosphate + Adenosine in the cytosol. Adenosine 5'-monophosphate phosphohydrolase (EC 3.1.3.5), encoded by AB433_RS00240. KEGG R00183.
- GTP + L-Aspartate + IMP => Phosphate + GDP + 2 H+ + Adenylosuccinate in the cytosol. IMP:L-aspartate ligase (GDP-forming) (EC 6.3.4.4), encoded by AB433_RS04160. KEGG R01135.
- Adenylosuccinate <=> AMP + Fumarate in the cytosol. N6-(1,2-dicarboxyethyl)AMP AMP-lyase (fumarate-forming) (EC 4.3.2.2), encoded by AB433_RS06245. KEGG R01083.
- SAICAR <=> H+ + Fumarate + AICAR in the cytosol. 1-(5'-Phosphoribosyl)-5-amino-4-(N-succinocarboxamide)-imidazole AMP-lyase (EC 4.3.2.2), encoded by AB433_RS06245. KEGG R04559.
- H2O + IMP => Phosphate + Inosine in the cytosol. Inosine 5'-monophosphate phosphohydrolase (EC 3.1.3.5, 3.1.3.99), encoded by AB433_RS00240. KEGG R01126.
- ATP + H+ + dGMP <=> ADP + dGDP in the cytosol. ATP:(d)GMP phosphotransferase (EC 2.7.4.12, 2.7.4.8), encoded by AB433_RS07265. KEGG R02090.
- ATP + dGDP <=> ADP + dGTP in the cytosol. ATP:dGDP phosphotransferase (EC 2.7.4.6), encoded by AB433_RS03070. KEGG R01857.
- ATP + L-Aspartate + 5'-Phosphoribosyl-4-carboxy-5-aminoimidazole => ADP + Phosphate + H+ + SAICAR in the cytosol. 1-(5-Phosphoribosyl)-5-amino-4-carboxyimidazole:L-aspartate ligase (ADP-forming) (EC 6.3.2.6), encoded by AB433_RS03185. KEGG R04591.
- ATP + IDP <=> ADP + ITP in the cytosol. ATP:IDP phosphotransferase (EC 2.7.4.6), encoded by AB433_RS03070. KEGG R00722.
- H2O + ADPribose => AMP + 2 H+ + ribose-5-phosphate in the cytosol. ADPribose ribophosphohydrolase (EC 3.6.1.-, 3.6.1.13, 3.6.1.21), encoded by AB433_RS02975. KEGG R01054_C00117xC03736.
- ADP + trdrd => H2O + dADP + trdox in the cytosol. 2'-Deoxyadenosine 5'-diphosphate:oxidized-thioredoxin 2'-oxidoreductase (EC 1.17.4.1), encoded by AB433_RS10115 or AB433_RS10145. KEGG R02017.
- ATP + H+ + dAMP <=> ADP + dADP in the cytosol. ATP:dAMP phosphotransferase (EC 2.7.4.11, 2.7.4.3), encoded by AB433_RS05840. KEGG R01547.
- ATP + dADP <=> ADP + dATP in the cytosol. ATP:dADP phosphotransferase (EC 2.7.4.6), encoded by AB433_RS03070. KEGG R01137.
- ATP + Sulfate <=> PPi + APS in the cytosol. ATP:sulfate adenylyltransferase (EC 2.7.7.4), encoded by AB433_RS03990 or AB433_RS03995. KEGG R00529.
- ATP + APS <=> ADP + 3-phosphoadenylylsulfate + H+ in the cytosol. ATP:adenylylsulfate 3'-phosphotransferase (EC 2.7.1.25), encoded by AB433_RS03995. KEGG R00509.
- ATP + GTP <=> AMP + 2 H+ + Guanosine 5'-triphosphate,3'-diphosphate in the cytosol. ATP:GTP 3'-diphosphotransferase (EC 2.7.6.5), encoded by AB433_RS09805. KEGG R00429.
- ATP => PPi + H+ + cAMP in the cytosol. ATP diphosphate-lyase (cyclizing; 3',5'-cyclic-AMP-forming) (EC 4.6.1.1), encoded by (AB433_RS09365 and AB433_RS12525) or (AB433_RS09365 and AB433_RS12525). KEGG R00089.
- H2O + NAD + IMP <=> NADH + H+ + XMP in the cytosol. IMP:NAD+ oxidoreductase (EC 1.1.1.205), encoded by AB433_RS11625 and AB433_RS16540. KEGG R01130.
- H2O + ATP + L-Glutamine + XMP => PPi + AMP + L-Glutamate + 3 H+ + GMP in the cytosol. Xanthosine-5'-phosphate:L-glutamine amido-ligase (AMP-forming) (EC 6.3.5.2), encoded by AB433_RS10990. KEGG R01231.
- H2O + GMP => Phosphate + Guanosine in the cytosol. Guanosine 5'-monophosphate phosphohydrolase (EC 3.1.3.5), encoded by AB433_RS00240. KEGG R01227.
- ATP + H+ + GMP <=> ADP + GDP in the cytosol. ATP:GMP phosphotransferase (EC 2.7.4.8), encoded by AB433_RS07265. KEGG R00332.
- H2O + XMP => Phosphate + Xanthosine in the cytosol. Xanthosine 5'-phosphate phosphohydrolase (EC 3.1.3.5), encoded by AB433_RS00240. KEGG R02719.
- H2O + dAMP => Phosphate + Deoxyadenosine in the cytosol. 2'-Deoxyadenosine 5'-monophosphate phosphohydrolase (EC 3.1.3.5), encoded by AB433_RS00240. KEGG R02088.
- GDP + trdrd => H2O + dGDP + trdox in the cytosol. 2'-Deoxyguanosine 5'-diphosphate:oxidized-thioredoxin 2'-oxidoreductase (EC 1.17.4.1), encoded by AB433_RS10115 or AB433_RS10145. KEGG R02019.

Genes: AB433_RS06245, AB433_RS05030, AB433_RS01210, AB433_RS03995, AB433_RS09805, AB433_RS05840, AB433_RS00240, AB433_RS11905, AB433_RS01455, AB433_RS01450, AB433_RS10990, AB433_RS06645, AB433_RS11560, AB433_RS03070, AB433_RS04160, AB433_RS12575, AB433_RS07265, AB433_RS03185, AB433_RS01555, AB433_RS02975, AB433_RS16000, AB433_RS10115, AB433_RS10145, AB433_RS03990, AB433_RS09365, AB433_RS12525, AB433_RS03100, AB433_RS11625, AB433_RS16540, AB433_RS06855, AB433_RS03170, AB433_RS03165, AB433_RS03090

Subsystem: Purine metabolism